# Cardiolipin Biosynthesis CL(10:0/14:0/a-25:0/a-25:0) (SMP0177656, PW179348)

Organism: Homo sapiens
Category: Metabolite Pathway / Metabolic

## Summary
Cardiolipin (CL) is an important component of the inner mitochondrial membrane where it constitutes about 20% of the total lipid composition. It is essential for the optimal function of numerous enzymes that are involved in mitochondrial energy metabolism (Wikipedia). Cardiolipin biosynthesis occurs mainly in the mitochondria, but there also exists an alternative synthesis route for CDP-diacylglycerol that takes place in the endoplasmic reticulum. This second route may supplement this pathway. All membrane-localized enzymes are coloured dark green in the image. First, dihydroxyacetone phosphate (or glycerone phosphate) from glycolysis is used by the cytosolic enzyme glycerol-3-phosphate dehydrogenase [NAD(+)] to synthesize sn-glycerol 3-phosphate. Second, the mitochondrial outer membrane enzyme glycerol-3-phosphate acyltransferase esterifies an acyl-group to the sn-1 position of sn-glycerol 3-phosphate to form 1-acyl-sn-glycerol 3-phosphate (lysophosphatidic acid or LPA). Third, the enzyme 1-acyl-sn-glycerol-3-phosphate acyltransferase converts LPA into phosphatidic acid (PA or 1,2-diacyl-sn-glycerol 3-phosphate) by esterifying an acyl-group to the sn-2 position of the glycerol backbone. PA is then transferred to the inner mitochondrial membrane to continue cardiolipin synthesis. Fourth, magnesium-dependent phosphatidate cytidylyltransferase catalyzes the conversion of PA into CDP-diacylglycerol. Fifth, CDP-diacylglycerol--glycerol-3-phosphate 3-phosphatidyltransferase synthesizes phosphatidylglycerophosphate (PGP). Sixth, phosphatidylglycerophosphatase and protein-tyrosine phosphatase dephosphorylates PGP to form phosphatidylglycerol (PG). Last, cardiolipin synthase catalyzes the synthesis of cardiolipin by transferring a phosphatidyl group from a second CDP-diacylglycerol to PG. It requires a divalent metal cation cofactor.

## Proteins
Glycerol-3-phosphate dehydrogenase [NAD(+)], cytoplasmic (GPD1, P21695); 1-Acyl-sn-glycerol-3-phosphate acyltransferase epsilon (AGPAT5, Q9NUQ2); Phosphatidate cytidylyltransferase 2 (CDS2, O95674); CDP-diacylglycerol--glycerol-3-phosphate 3-phosphatidyltransferase, mitochondrial (PGS1, Q32NB8); Phosphatidylglycerophosphatase and protein-tyrosine phosphatase 1 (PTPMT1, Q8WUK0); Cardiolipin synthase (CRLS1, Q9UJA2); Glycerol-3-phosphate acyltransferase

## Genes in the diagram
GPAM

## Metabolites
CDP-DG(10:0/14:0); CDP-DG(a-25:0/a-25:0); Coenzyme A; Cytidine monophosphate; Cytidine triphosphate; Decanoyl-CoA; Dihydroxyacetone phosphate; Glycerol 3-phosphate; Hydrogen Ion; LysoPA(10:0/0:0); NAD; NADH; PA(10:0/14:0); PG(16:0/16:0); PGP(10:0/14:0); Phosphate; Pyrophosphate; Tetradecanoyl-CoA ; Water

## Reactions among these elements
1. Dihydroxyacetone phosphate + NADH => Glycerol 3-phosphate + NAD; catalysed by Glycerol-3-phosphate dehydrogenase [NAD(+)], cytoplasmic (GPD1)
2. Decanoyl-CoA + Glycerol 3-phosphate => Coenzyme A + LysoPA(10:0/0:0); catalysed by Glycerol-3-phosphate acyltransferase (GPAM), glycerol-3-phosphate acyltransferase
3. LysoPA(10:0/0:0) + Tetradecanoyl-CoA  => Coenzyme A + PA(10:0/14:0); catalysed by 1-Acyl-sn-glycerol-3-phosphate acyltransferase epsilon

## References
PMID 16678169, PMID 21173190, PMID 22409430, PMID 18238778, PMID 16460752, PMID 24549054, PMID 7772607, PMID 14702039, PMID 17974005